Model Exported from COBRA Toolbox (emilpaulitz/PCM): Galactose metabolism
Organism: Arabidopsis thaliana
7 reactions and 8 genes.

- H2O, water + 3-beta-D-Galactosyl-sn-glycerol → Glycerol + D-Galactose in the chloroplast. galactosylglycerol galactohydrolase (EC 3.2.1.22), no gene assigned. KEGG R01104; MetaNetX MNXR145004. Evidence and GPR from Uniprot or BRENDA
- D-Galactose ⇌ alpha-D-Galactose in the chloroplast. D-galactose 1-epimerase; (EC 5.1.3.3), encoded by unknown gene. KEGG R10619; MetaNetX MNXR113944. Unclear enzyme, but required to connect metabolism
- Adenosine 5-triphosphate + H+, proton + alpha-D-Galactose ⇌ Adenosine 5-diphosphate + alpha-D-Galactose 1-phosphate in the chloroplast. ATP:alpha-D-galactose 1-phosphotransferase (EC 2.7.1.6), encoded by Potri.008G102800 or Potri.010G148100. Rhea 13553, 13554; KEGG R01092; MetaNetX MNXR198785. Evidence and GPR from Uniprot or BRENDA
- UDP-Glucose + alpha-D-Galactose 1-phosphate ⇌ UDP-alpha-D-galactose + 2 H+, proton + Glucose 1-phosphate in the chloroplast. UDP-glucose:alpha-D-galactose-1-phosphate uridylyltransferase (EC 2.7.7.12), no gene assigned. Rhea 13989, 13990; KEGG R00955; MetaNetX MNXR152269. Evidence and GPR from Uniprot or BRENDA
- Uridine triphosphate + alpha-D-Galactose 1-phosphate ⇌ Diphosphate, Pyrophosphate + UDP-alpha-D-galactose + H+, proton in the chloroplast. UTP:alpha-D-galactose-1-phosphate uridylyltransferase (EC 2.7.7.10, 2.7.7.64), encoded by Potri.002G077400 or Potri.005G183200 or Potri.019G034400 or Potri.006G233200. Rhea 14209, 14210; KEGG R00502; MetaNetX MNXR144933. Evidence and GPR from Uniprot or BRENDA
- 2 H+, proton + Glucose 1-phosphate ⇌ alpha-D-Glucose 6-phosphate in the chloroplast. alpha-D-Glucose 1-phosphate 1,6-phosphomutase (EC 5.4.2.2), encoded by LOC110908878 or lcl_NC_035436.2_prot_XP_022009565.1_2359. Rhea 23536, 23537; KEGG R00959; MetaNetX MNXR145963.
- H2O, water + Sucrose → Glucose + D-Fructose in the chloroplast. sucrose glucohydrolase (EC 3.2.1.10, 3.2.1.20, 3.2.1.26, 3.2.1.48), no gene assigned. KEGG R00801; MetaNetX MNXR146419. Evidence and GPR from Uniprot or BRENDA